lane122s000545_shovill (franciscozorrilla/soil_auxo): Fatty acid activation
Organism: an organism or community that the file does not name
3 reactions and 4 genes.
The model file names no subsystems; reactions are grouped by the subsystem or pathway that their identifiers have in BiGG, VMH, KEGG or MetaCyc, so a group may be only a fragment of its pathway.

- ATP + Coenzyme A + Hexadecanoate (n-C16:0) -> AMP + Palmitoyl-CoA (n-C16:0CoA) + Diphosphate in the cytosol. Fatty acid  CoA ligase  hexadecanoate (EC 6.2.1.3), encoded by contig00001_243 or contig00003_147 or contig00003_156 or contig00003_986.
- ATP + Coenzyme A + Hexadecenoate (n-C16:1) -> AMP + Hexadecenoyl-CoA (n-C16:1CoA) + Diphosphate in the cytosol. Fatty acid  CoA ligase  hexadecenoate, encoded by contig00001_243 or contig00003_147 or contig00003_156 or contig00003_986.
- ATP + Coenzyme A + Octadecenoate (n-C18:1) -> AMP + Octadecenoyl-CoA (n-C18:1CoA) + Diphosphate in the cytosol. Fatty acid  CoA ligase  octadecenoate, encoded by contig00001_243 or contig00003_147 or contig00003_156 or contig00003_986.

Genes: contig00001_243, contig00003_147, contig00003_156, contig00003_986